Lysine degradation - Xanthomonas citri pv. citri UI7
KEGG pathway xcu00310
Organism: Xanthomonas citri pv. citri UI7 (Prokaryotes > Bacteria > other Gammaproteobacteria > Xanthomonas)
Genes are placed on KEGG's reference pathway by orthology. The organism may not use every step.
Class: Metabolism > Amino acid metabolism

[Reactions]
  5-Oxopentanoate <=> Glutarate. 5-Oxopentanoate + NAD+ + H2O <=> Glutarate + NADH + H+ (R02401, EC 1.2.1.20). Catalysed by succinate-semialdehyde dehydrogenase / glutarate-semialdehyde dehydrogenase: J159_02633.
  Glutaryl-CoA => Crotonoyl-CoA. Glutaryl-CoA + Electron-transferring flavoprotein <=> Crotonoyl-CoA + Reduced electron-transferring flavoprotein + CO2 (R02488, EC 1.3.8.6). Catalysed by glutaryl-CoA dehydrogenase: J159_01615.
  Crotonoyl-CoA => (S)-3-Hydroxybutanoyl-CoA. (S)-3-Hydroxybutanoyl-CoA <=> Crotonoyl-CoA + H2O (R03026, EC 4.2.1.17). Catalysed by 3-hydroxyacyl-CoA dehydrogenase / enoyl-CoA hydratase / 3-hydroxybutyryl-CoA epimerase: J159_01458.
  (S)-3-Hydroxybutanoyl-CoA <=> Acetoacetyl-CoA. (S)-3-Hydroxybutanoyl-CoA + NAD+ <=> Acetoacetyl-CoA + NADH + H+ (R01975, EC 1.1.1.35). Catalysed by 3-hydroxyacyl-CoA dehydrogenase / enoyl-CoA hydratase / 3-hydroxybutyryl-CoA epimerase: J159_01458.
  Acetoacetyl-CoA => Acetyl-CoA. 2 Acetyl-CoA <=> CoA + Acetoacetyl-CoA (R00238, EC 2.3.1.9). Catalysed by acetyl-CoA C-acetyltransferase: J159_00328, J159_01489.
  L-Lysine <=> D-Lysine (R00460, EC 5.1.1.10). Catalysed by amino-acid racemase: J159_01946.
  L-2-Aminoadipate 6-semialdehyde <=> L-2-Aminoadipate (R13037). Catalysed by L-aminoadipate-semialdehyde dehydrogenase: J159_01952.
  2-Oxoadipate => (R)-2-Hydroxyglutarate. 2-Oxoadipate + Oxygen <=> (R)-2-Hydroxyglutarate + CO2 (R13011, EC 1.13.11.93). Catalysed by 2-oxoadipate dioxygenase/decarboxylase: J159_04002.
  [Dihydrolipoyllysine-residue succinyltransferase] S-glutaryldihydrolipoyllysine => Glutaryl-CoA. Glutaryl-CoA + Enzyme N6-(dihydrolipoyl)lysine <=> CoA + [Dihydrolipoyllysine-residue succinyltransferase] S-glutaryldihydrolipoyllysine (R02571, EC 2.3.1.61). Catalysed by 2-oxoglutarate dehydrogenase E2 component (dihydrolipoamide succinyltransferase): J159_01682.
  Enzyme N6-(dihydrolipoyl)lysine => Enzyme N6-(lipoyl)lysine. Enzyme N6-(dihydrolipoyl)lysine + NAD+ <=> Enzyme N6-(lipoyl)lysine + NADH + H+ (R07618, EC 1.8.1.4). Catalysed by dihydrolipoyl dehydrogenase: J159_03816, J159_01681.
  4-Trimethylammoniobutanal => 4-Trimethylammoniobutanoate. 4-Trimethylammoniobutanal + NAD+ + H2O <=> 4-Trimethylammoniobutanoate + NADH + H+ (R03283, EC 1.2.1.3). Catalysed by aldehyde dehydrogenase (NAD+): J159_04369, J159_01006.
